Organism: Homo sapiens
Category: Metabolic

Description
A triglyceride (TG, triacylglycerol, TAG, or triacylglyceride) is an ester derived from glycerol and three fatty acids. Triglycerides are the main constituents of body fat in humans and other animals, as well as vegetable fat. They are also present in the blood to enable the bidirectional transference of adipose fat and blood glucose from the liver, and are a major component of human skin oils. (Wikipedia) De novo biosynthesis of triglycerides is also known as the phosphatidic acid pathway, and it is mainly associated with the liver and adipose tissue. All membrane-localized enzymes are coloured dark green in the image. First, dihydroxyacetone phosphate (or glycerone phosphate) from glycolysis is used by the cytosolic enzyme glycerol-3-phosphate dehydrogenase [NAD(+)] to synthesize sn-glycerol 3-phosphate. Second, the mitochondrial outer membrane enzyme glycerol-3-phosphate acyltransferase esterifies an acyl-group to the sn-1 position of sn-glycerol 3-phosphate to form 1-acyl-sn-glycerol 3-phosphate (lysophosphatidic acid or LPA). The next three steps are localized to the endoplasmic reticulum membrane. The enzyme 1-acyl-sn-glycerol-3-phosphate acyltransferase converts LPA into phosphatidic acid (1,2-diacyl-sn-glycerol 3-phosphate) by esterifying an acyl-group to the sn-2 position of the glycerol backbone. Next, magnesium-dependent phosphatidate phosphatase catalyzes the conversion of phosphatidic acid into diacylglycerol. Last, the enzyme diacylglycerol O-acyltransferase synthesizes triacylglycerol from diacylglycerol and a fatty acyl-CoA.

Proteins
Glycerol-3-phosphate acyltransferase 1, mitochondrial (GPAM, Q9HCL2); Glycerol-3-phosphate dehydrogenase [NAD(+)], cytoplasmic (GPD1, P21695); 1-acyl-sn-glycerol-3-phosphate acyltransferase alpha (AGPAT1, Q99943); Diacylglycerol O-acyltransferase 1 (DGAT1, O75907); Phosphatidate phosphatase LPIN1 (LPIN1, Q14693)

Metabolites
Anteisopentacosanoyl-CoA; Coenzyme A; DG(a-25:0/19:0/0:0); Dihydroxyacetone phosphate; Glycerol 3-phosphate; Hydrogen Ion; LPA(a-25:0/0:0); NAD; NADH; Nonadecanoyl-CoA; PA(a-25:0/19:0); Phosphate; TG(a-25:0/19:0/13:0); Tridecanoyl-CoA; Water

Reactions
1. NADH + Dihydroxyacetone phosphate + Hydrogen Ion => NAD + Glycerol 3-phosphate; enzyme: Glycerol-3-phosphate dehydrogenase [NAD(+)], cytoplasmic (GPD1)
2. Anteisopentacosanoyl-CoA + Glycerol 3-phosphate => Coenzyme A + LPA(a-25:0/0:0); enzyme: Glycerol-3-phosphate acyltransferase 1, mitochondrial (GPAM)
3. LPA(a-25:0/0:0) + Nonadecanoyl-CoA => Coenzyme A + PA(a-25:0/19:0); enzyme: 1-acyl-sn-glycerol-3-phosphate acyltransferase alpha (AGPAT1)
4. Water + PA(a-25:0/19:0) => DG(a-25:0/19:0/0:0) + Phosphate; enzyme: Phosphatidate phosphatase LPIN1 (LPIN1)
5. DG(a-25:0/19:0/0:0) + Tridecanoyl-CoA => Coenzyme A + TG(a-25:0/19:0/13:0); enzyme: Diacylglycerol O-acyltransferase 1 (DGAT1)

Linked pathways
Glycolysis via Dihydroxyacetone phosphate

References
PMID 18238778, PMID 21873652, PMID 16214399, PMID 8944226, PMID 24549054, PMID 7772607, PMID 14702039, PMID 17974005

Pathway: De Novo Triacylglycerol Biosynthesis TG(a-25:0/19:0/13:0) (SMP0038969, PW039873)